Lipids in an organism or community that the file does not name
Subsystem of SRR9274673.asm1 (Gibbons-Lab/2021_microbiome_course_data), a genome-scale metabolic model of an organism or community that the file does not name. It holds 4 reactions and 6 genes.
The model file names no subsystems; reactions are grouped by the subsystem or pathway that their identifiers have in BiGG, VMH, KEGG or MetaCyc, so a group may be only a fragment of its pathway.

1. Acyl CoA dehydrogenase  decanoyl CoA (ACOAD4_1), EC 1.3.99.3
   Decanoyl CoA + Nicotinamide adenine dinucleotide ⇌ Trans-Dec-2-enoyl-CoA + H+ + Nicotinamide adenine dinucleotide - reduced  (cytosol)
   Genes: k141_303_58

2. Acyl CoA dehydrogenase  dodecanoyl CoA (ACOAD5_1)
   Dodecanoyl CoA n C120CoA + Nicotinamide adenine dinucleotide ⇌ H+ + Nicotinamide adenine dinucleotide - reduced + Trans Dodec 2 enoyl CoA  (cytosol)
   Genes: k141_303_58

3. Acyl-CoA dehydrogenase (hexadecanoyl-CoA) (ACOAD7)
   Nicotinamide adenine dinucleotide + Palmitoyl-CoA (n-C16:0CoA) ⇌ H+ + Trans-Hexadec-2-enoyl-CoA + Nicotinamide adenine dinucleotide - reduced  (cytosol)
   Genes: k141_303_58

4. B-ketoacyl synthetase (n-C14:0) (KAS2), EC 2.3.1.41
   Acetyl-CoA + 17 H+ + 6 Malonyl CoA + 12 Nicotinamide adenine dinucleotide phosphate - reduced → 6 CO2 + 7 Coenzyme A + 5 H2O + 12 Nicotinamide adenine dinucleotide phosphate + Tetradecanoate (n-C14:0)  (cytosol)
   Genes: (k141_133_26 and k141_178_25 and k141_315_313 and k141_99_59) or (k141_133_26 and k141_178_25 and k141_313_251 and k141_315_313 and k141_99_59)